Pathway: Biosynthesis of secondary metabolites - Pseudomonas paraeruginosa PA7 (part 3 of 3)
KEGG pathway pap01110
Organism: Pseudomonas paraeruginosa PA7 (Prokaryotes > Bacteria > other Gammaproteobacteria > Pseudomonas)
Projected from a reference pathway through KEGG orthologs, so not all of it need apply to this organism.

## Further reactions
  CDP-diacylglycerol <=> Phosphatidylcholine. CDP-diacylglycerol + Choline <=> CMP + Phosphatidylcholine (R05794, EC 2.7.8.24). Catalysed by phosphatidylcholine synthase: PSPA7_1254.
  Phosphatidate <=> 1-Acyl-sn-glycerol 3-phosphate. Phosphatidate + CoA <=> 1-Acyl-sn-glycerol 3-phosphate + Acyl-CoA (R02241, EC 2.3.1.51). Catalysed by 1-acyl-sn-glycerol-3-phosphate acyltransferase: PSPA7_0005.
  Phosphatidylcholine <=> 1,2-Diacyl-sn-glycerol. Phosphatidylcholine + H2O <=> 1,2-Diacyl-sn-glycerol + Choline phosphate (R01312, EC 3.1.4.3). Catalysed by phospholipase C: PSPA7_1801, PSPA7_4676.
  1,2-Diacyl-sn-glycerol <=> Phosphatidate. ATP + 1,2-Diacyl-sn-glycerol <=> ADP + Phosphatidate (R02240, EC 2.7.1.107). Catalysed by diacylglycerol kinase (ATP): dgkA (PSPA7_1538).
  Phosphatidylethanolamine <=> 1,2-Diacyl-sn-glycerol. Phosphatidylethanolamine + H2O <=> 1,2-Diacyl-sn-glycerol + Ethanolamine phosphate (R02052, EC 3.1.4.3). Catalysed by phospholipase C: PSPA7_1801, PSPA7_4676.
  ADP <=> ATP. ATP + NDP <=> ADP + Nucleoside triphosphate (R00331, EC 2.7.4.6). Catalysed by nucleoside-diphosphate kinase: ndk (PSPA7_1307).
  L-Glutamate 5-semialdehyde <=> L-Glutamyl 5-phosphate. L-Glutamate 5-semialdehyde + Orthophosphate + NADP+ <=> L-Glutamyl 5-phosphate + NADPH + H+ (R03313, EC 1.2.1.41). Catalysed by glutamate-5-semialdehyde dehydrogenase: proA (PSPA7_1102).
  N-Acetyl-L-glutamate 5-semialdehyde <=> N-Acetyl-L-glutamate 5-phosphate. N-Acetyl-L-glutamate 5-semialdehyde + Orthophosphate + NADP+ <=> N-Acetyl-L-glutamate 5-phosphate + NADPH + H+ (R03443, EC 1.2.1.38). Catalysed by N-acetyl-gamma-glutamyl-phosphate reductase: argC (PSPA7_0803).
  L-Ornithine <=> Putrescine. L-Ornithine <=> Putrescine + CO2 (R00670, EC 4.1.1.17). Catalysed by ornithine decarboxylase: PSPA7_5135.
  S-Adenosylmethioninamine + Putrescine <=> Spermidine. S-Adenosylmethioninamine + Putrescine <=> 5'-Methylthioadenosine + Spermidine (R01920, EC 2.5.1.16). Catalysed by spermidine synthase: speE (PSPA7_3584), PSPA7_5495.
  sn-Glycerol 3-phosphate <=> Glycerone phosphate. sn-Glycerol 3-phosphate + NAD+ <=> Glycerone phosphate + NADH + H+ (R00842, EC 1.1.1.94). Catalysed by glycerol-3-phosphate dehydrogenase (NAD(P)+): gpsA (PSPA7_3659).
  sn-Glycerol 3-phosphate <=> Glycerone phosphate. sn-Glycerol 3-phosphate + NADP+ <=> Glycerone phosphate + NADPH + H+ (R00844, EC 1.1.1.94). Catalysed by glycerol-3-phosphate dehydrogenase (NAD(P)+): gpsA.
  sn-Glycerol 3-phosphate <=> Glycerone phosphate. sn-Glycerol 3-phosphate + FAD <=> Glycerone phosphate + FADH2 (R00848, EC 1.1.5.3). Catalysed by glycerol-3-phosphate dehydrogenase: glpD (PSPA7_1559), PSPA7_2133.
  sn-Glycerol 3-phosphate <=> 1-Acyl-sn-glycerol 3-phosphate. sn-Glycerol 3-phosphate + Acyl-CoA <=> 1-Acyl-sn-glycerol 3-phosphate + CoA (R00851, EC 2.3.1.15). Catalysed by glycerol-3-phosphate O-acyltransferase: plsB (PSPA7_1466).
  sn-Glycerol 3-phosphate <=> 1-Acyl-sn-glycerol 3-phosphate. Acyl phosphate + sn-Glycerol 3-phosphate <=> 1-Acyl-sn-glycerol 3-phosphate + Orthophosphate (R12241, EC 2.3.1.275). Catalysed by acyl phosphate:glycerol-3-phosphate acyltransferase: PSPA7_0724.
  D-Ribulose 5-phosphate <=> D-Xylulose 5-phosphate (R01529, EC 5.1.3.1). Catalysed by ribulose-phosphate 3-epimerase: rpe (PSPA7_0751).
  2-Polyprenyl-6-methoxyphenol <=> 2-Polyprenyl-6-methoxy-1,4-benzoquinone. 2-Polyprenyl-6-methoxyphenol + Oxygen <=> 2-Polyprenyl-6-methoxy-1,4-benzoquinone + H2O (R08773, EC 1.14.13.-). Catalysed by 2-octaprenyl-6-methoxyphenol hydroxylase: ubiH.
  2-Polyprenyl-6-methoxy-1,4-benzoquinone <=> 2-Polyprenyl-3-methyl-6-methoxy-1,4-benzoquinone. 2-Polyprenyl-6-methoxy-1,4-benzoquinone + S-Adenosyl-L-methionine <=> 2-Polyprenyl-3-methyl-6-methoxy-1,4-benzoquinone + S-Adenosyl-L-homocysteine (R08774). Catalysed by demethylmenaquinone methyltransferase / 2-methoxy-6-polyprenyl-1,4-benzoquinol methylase: ubiE.
  2-Polyprenyl-3-methyl-6-methoxy-1,4-benzoquinone <=> 2-Polyprenyl-3-methyl-5-hydroxy-6-methoxy-1,4-benzoquinone. 2-Polyprenyl-3-methyl-6-methoxy-1,4-benzoquinone + Reduced acceptor + Oxygen <=> 2-Polyprenyl-3-methyl-5-hydroxy-6-methoxy-1,4-benzoquinone + Acceptor + H2O (R08775, EC 1.14.13.-). Catalysed by 3-demethoxyubiquinol 3-hydroxylase: PSPA7_0796.
  D-Fructose 1,6-bisphosphate <=> Glycerone phosphate + D-Glyceraldehyde 3-phosphate (R01068, EC 4.1.2.13). Catalysed by fructose-bisphosphate aldolase, class II: fba (PSPA7_0658).
  D-Glyceraldehyde 3-phosphate <=> Glycerone phosphate (R01015, EC 5.3.1.1). Catalysed by triosephosphate isomerase (TIM): tpiA (PSPA7_5468).
  D-Glyceraldehyde 3-phosphate <=> 3-Phospho-D-glyceroyl phosphate. D-Glyceraldehyde 3-phosphate + Orthophosphate + NAD+ <=> 3-Phospho-D-glyceroyl phosphate + NADH + H+ (R01061, EC 1.2.1.12). Catalysed by glyceraldehyde 3-phosphate dehydrogenase (phosphorylating): gap (PSPA7_1932), PSPA7_2158.
  D-Glyceraldehyde 3-phosphate + D-Fructose 6-phosphate <=> D-Erythrose 4-phosphate + D-Xylulose 5-phosphate. D-Fructose 6-phosphate + D-Glyceraldehyde 3-phosphate <=> D-Erythrose 4-phosphate + D-Xylulose 5-phosphate (R01067, EC 2.2.1.1). Catalysed by transketolase: tkt (PSPA7_0651).
  D-Glyceraldehyde 3-phosphate + Sedoheptulose 7-phosphate <=> D-Xylulose 5-phosphate + D-Ribose 5-phosphate. Sedoheptulose 7-phosphate + D-Glyceraldehyde 3-phosphate <=> D-Ribose 5-phosphate + D-Xylulose 5-phosphate (R01641, EC 2.2.1.1). Catalysed by transketolase: tkt.
  D-Ribose 5-phosphate <=> 5-Phospho-alpha-D-ribose 1-diphosphate. ATP + D-Ribose 5-phosphate <=> AMP + 5-Phospho-alpha-D-ribose 1-diphosphate (R01049, EC 2.7.6.1). Catalysed by ribose-phosphate pyrophosphokinase: prs (PSPA7_5320).
  D-Ribose 5-phosphate <=> D-Ribulose 5-phosphate (R01056, EC 5.3.1.6). Catalysed by ribose 5-phosphate isomerase A: rpiA (PSPA7_0422).
  D-Glyceraldehyde 3-phosphate + Sedoheptulose 7-phosphate <=> D-Erythrose 4-phosphate + D-Fructose 6-phosphate. Sedoheptulose 7-phosphate + D-Glyceraldehyde 3-phosphate <=> D-Erythrose 4-phosphate + D-Fructose 6-phosphate (R08575, EC 2.2.1.2). Catalysed by transaldolase: tal (PSPA7_2361).
  D-Fructose 6-phosphate <=> D-Fructose 1,6-bisphosphate. D-Fructose 1,6-bisphosphate + H2O <=> D-Fructose 6-phosphate + Orthophosphate (R00762, EC 3.1.3.11). Catalysed by fructose-1,6-bisphosphatase I: fbp (PSPA7_5843).
  L-2-Aminoadipate <=> 2-Oxoadipate. L-2-Aminoadipate + 2-Oxoglutarate <=> 2-Oxoadipate + L-Glutamate (R01939, EC 2.6.1.39). Catalysed by 2-aminoadipate transaminase: PSPA7_3618.
  2-Oxoadipate <=> Glutaryl-CoA. 2-Oxoadipate + CoA + NAD+ <=> Glutaryl-CoA + CO2 + NADH + H+ (R01933, EC 1.2.1.-). Catalysed by dihydrolipoyl dehydrogenase: lpdA2, lpdA1; 2-oxoglutarate dehydrogenase E2 component (dihydrolipoamide succinyltransferase): sucB.
  Glutaryl-CoA <=> Crotonoyl-CoA. Glutaryl-CoA + Electron-transferring flavoprotein <=> Crotonoyl-CoA + Reduced electron-transferring flavoprotein + CO2 (R02488, EC 1.3.8.6). Catalysed by glutaryl-CoA dehydrogenase: gcdH (PSPA7_0549).
  Indole <=> L-Tryptophan. L-Serine + Indole <=> L-Tryptophan + H2O (R00674, EC 4.2.1.20). Catalysed by tryptophan synthase alpha chain: trpA; tryptophan synthase beta chain: trpB.
  S-Adenosyl-L-methionine <=> S-Adenosylmethioninamine. S-Adenosyl-L-methionine + H+ <=> S-Adenosylmethioninamine + CO2 (R00178, EC 4.1.1.50). Catalysed by S-adenosylmethionine decarboxylase: speD (PSPA7_0795), PSPA7_5494.
  (2-Aminobenzoyl)acetate <=> 2-Hydroxylaminobenzoylacetate (R13729). Catalysed by 2-aminobenzoylacetate monooxygenase: PSPA7_0904.
  Urea <=> Urea-1-carboxylate. ATP + Urea + HCO3- <=> ADP + Orthophosphate + Urea-1-carboxylate (R00774, EC 6.3.4.6). Catalysed by urea/guanidine carboxylase: PSPA7_0598.
  L-Arginine <=> L-Citrulline. L-Arginine + H2O <=> L-Citrulline + Ammonia (R00552, EC 3.5.3.6). Catalysed by arginine deiminase: arcA (PSPA7_5911).
  L-Arginine <=> Agmatine. L-Arginine <=> Agmatine + CO2 (R00566, EC 4.1.1.19). Catalysed by arginine decarboxylase: PSPA7_3478; arginine decarboxylase: speA (PSPA7_5559).
  Agmatine <=> N-Carbamoylputrescine. Agmatine + H2O <=> N-Carbamoylputrescine + Ammonia (R01416, EC 3.5.3.12). Catalysed by agmatine deiminase: aguA (PSPA7_0383).
  Prephenate <=> 3-(4-Hydroxyphenyl)pyruvate. Prephenate + NAD+ <=> 3-(4-Hydroxyphenyl)pyruvate + CO2 + NADH + H+ (R01728, EC 1.3.1.12). Catalysed by cyclohexadieny/prephenate dehydrogenase / 3-phosphoshikimate 1-carboxyvinyltransferase: PSPA7_1965.
  Isocitrate <=> Oxalosuccinate. Isocitrate + NADP+ <=> Oxalosuccinate + NADPH + H+ (R01899, EC 1.1.1.42). Catalysed by isocitrate dehydrogenase: PSPA7_2583, icd (PSPA7_2584).
  Oxalosuccinate <=> 2-Oxoglutarate. Oxalosuccinate <=> 2-Oxoglutarate + CO2 (R00268, EC 1.1.1.42). Catalysed by isocitrate dehydrogenase: PSPA7_2583, icd.
  (S)-Malate <=> Oxaloacetate. (S)-Malate + Quinone <=> Oxaloacetate + Hydroquinone (R00361, EC 1.1.5.4). Catalysed by malate dehydrogenase (quinone): mqo2 (PSPA7_1675), mqo1 (PSPA7_5289).
  (S)-Malate <=> Fumarate. (S)-Malate <=> Fumarate + H2O (R01082, EC 4.2.1.2). Catalysed by fumarate hydratase, class I: PSPA7_4902; fumarate hydratase, class II: fumC (PSPA7_4665), fumC1 (PSPA7_5084).
  D-Glucose 1-phosphate <=> alpha-D-Glucose 6-phosphate (R00959, EC 5.4.2.2). Catalysed by phosphomannomutase / phosphoglucomutase: algC.
  alpha-D-Glucose 6-phosphate <=> beta-D-Glucose 6-phosphate (R02739, EC 5.1.3.15, 5.3.1.9). Catalysed by glucose-6-phosphate 1-epimerase: PSPA7_6210; glucose-6-phosphate isomerase: pgi (PSPA7_5449).
  beta-D-Glucose 6-phosphate <=> D-Glucono-1,5-lactone 6-phosphate. beta-D-Glucose 6-phosphate + NADP+ <=> D-Glucono-1,5-lactone 6-phosphate + NADPH + H+ (R02736, EC 1.1.1.363, 1.1.1.49). Catalysed by glucose-6-phosphate 1-dehydrogenase: zwf2 (PSPA7_1947), zwf1 (PSPA7_6228).
  D-Glucono-1,5-lactone 6-phosphate <=> 6-Phospho-D-gluconate. D-Glucono-1,5-lactone 6-phosphate + H2O <=> 6-Phospho-D-gluconate (R02035, EC 3.1.1.31). Catalysed by 6-phosphogluconolactonase: PSPA7_1948; 6-phosphogluconolactonase: PSPA7_0894.
  beta-D-Glucose 6-phosphate <=> D-Glucono-1,5-lactone 6-phosphate. beta-D-Glucose 6-phosphate + NAD+ <=> D-Glucono-1,5-lactone 6-phosphate + NADH + H+ (R10907, EC 1.1.1.363). Catalysed by glucose-6-phosphate 1-dehydrogenase: zwf2, zwf1.
  alpha-D-Glucose 6-phosphate <=> beta-D-Fructose 6-phosphate (R02740, EC 5.3.1.9). Catalysed by glucose-6-phosphate isomerase: pgi.
  alpha-D-Glucose 6-phosphate <=> D-Fructose 6-phosphate (R13199, EC 5.3.1.9). Catalysed by glucose-6-phosphate isomerase: pgi.
  D-Glucose 1-phosphate <=> D-Glucose 6-phosphate (R08639, EC 5.4.2.2). Catalysed by phosphomannomutase / phosphoglucomutase: algC.
  D-Glucose 6-phosphate <=> D-Glucose. ATP + D-Glucose <=> ADP + D-Glucose 6-phosphate (R00299, EC 2.7.1.2). Catalysed by glucokinase: glk (PSPA7_1935).
  D-Gluconic acid <=> 6-Phospho-D-gluconate. ATP + D-Gluconic acid <=> ADP + 6-Phospho-D-gluconate (R01737, EC 2.7.1.12). Catalysed by gluconokinase: PSPA7_2939.
  D-Glucose <=> D-Glucono-1,5-lactone. D-Glucose + Ubiquinone <=> D-Glucono-1,5-lactone + Ubiquinol (R06620, EC 1.1.5.2). Catalysed by quinoprotein glucose dehydrogenase: gcd (PSPA7_2951), PSPA7_3111.
  D-Glucose 6-phosphate <=> D-Fructose 6-phosphate (R00771, EC 5.3.1.9). Catalysed by glucose-6-phosphate isomerase: pgi.
  1D-myo-Inositol 3-phosphate <=> myo-Inositol. 1D-myo-Inositol 3-phosphate + H2O <=> myo-Inositol + Orthophosphate (R01187, EC 3.1.3.25). Catalysed by myo-inositol-1(or 4)-monophosphatase: PSPA7_1295.
  Starch <=> D-Glucose 1-phosphate. Starch + Orthophosphate <=> Amylose + D-Glucose 1-phosphate (R02111, EC 2.4.1.1). Catalysed by glycogen phosphorylase: glgP (PSPA7_3164); 4-alpha-glucanotransferase: malQ (PSPA7_3143).
  Starch <=> Maltose + Dextrin. Starch <=> Dextrin + Maltose (R02112, EC 3.2.1.1). Catalysed by maltose alpha-D-glucosyltransferase / alpha-amylase: PSPA7_3106, PSPA7_3154.
  Maltodextrin <=> Maltose. Maltodextrin + H2O <=> Maltose (R11262, EC 3.2.1.1). Catalysed by maltose alpha-D-glucosyltransferase / alpha-amylase: PSPA7_3106, PSPA7_3154.
  alpha,alpha-Trehalose <=> D-Glucose. alpha,alpha-Trehalose + H2O <=> 2 D-Glucose (R00010, EC 3.2.1.28). Catalysed by alpha,alpha-trehalase: PSPA7_2843.
  L-Homoserine <=> O-Succinyl-L-homoserine. Succinyl-CoA + L-Homoserine <=> CoA + O-Succinyl-L-homoserine (R01777, EC 2.3.1.46). Catalysed by homoserine O-acetyltransferase/O-succinyltransferase: metX (PSPA7_0489).
  Succinate <=> Succinyl-CoA. ATP + Succinate + CoA <=> ADP + Orthophosphate + Succinyl-CoA (R00405, EC 6.2.1.5). Catalysed by succinyl-CoA synthetase alpha subunit: sucD (PSPA7_3685); succinyl-CoA synthetase beta subunit: sucC (PSPA7_3686).
  Succinate <=> Fumarate. Quinone + Succinate <=> Hydroquinone + Fumarate (R02164, EC 1.3.5.1). Catalysed by succinate dehydrogenase flavoprotein subunit: sdhA (PSPA7_3691); succinate dehydrogenase iron-sulfur subunit: sdhB (PSPA7_3690); succinate dehydrogenase cytochrome b subunit: sdhC (PSPA7_3693); succinate dehydrogenase membrane anchor subunit: sdhD (PSPA7_3692).
  Succinate <=> Succinyl-CoA. Succinyl-CoA + Acetate <=> Acetyl-CoA + Succinate (R10343, EC 2.8.3.18). Catalysed by succinyl-CoA:acetate CoA-transferase: PSPA7_6235.
  L-Threonine <=> Glycine. L-Threonine <=> Glycine + Acetaldehyde (R00751, EC 4.1.2.48). Catalysed by threonine aldolase: PSPA7_4613, ltaA (PSPA7_6201).
  L-Threonine <=> 2-Oxobutanoate. L-Threonine <=> 2-Oxobutanoate + Ammonia (R00996, EC 4.3.1.19). Catalysed by threonine dehydratase: ilvA2, ilvA1, PSPA7_4376, PSPA7_4669.
  beta-Citronellol <=> (R)-(+)-Citronellal. beta-Citronellol + NAD+ <=> (R)-(+)-Citronellal + NADH + H+ (R10125, EC 1.1.1.-). Catalysed by citronellol/citronellal dehydrogenase: PSPA7_2267; citronellol/citronellal dehydrogenase: PSPA7_2262.
  Penicillin <=> 6-Aminopenicillanate. Penicillin + H2O <=> Carboxylate + 6-Aminopenicillanate (R02170, EC 3.5.1.11). Catalysed by penicillin G amidase: PSPA7_0396, PSPA7_3392.
  Fe-coproporphyrin III <=> Coproporphyrin III. Fe-coproporphyrin III + 2 H+ <=> Coproporphyrin III + Fe2+ (R11329, EC 4.99.1.9). Catalysed by protoporphyrin/coproporphyrin ferrochelatase: hemH.
  Aminofructose 6-phosphate <=> Iminoerythrose 4-phosphate. Aminofructose 6-phosphate + D-Ribose 5-phosphate <=> Iminoerythrose 4-phosphate + Sedoheptulose 7-phosphate (R06590, EC 2.2.1.1). Catalysed by transketolase: tkt.
  AMP <=> ADP. ATP + AMP <=> 2 ADP (R00127, EC 2.7.4.3). Catalysed by adenylate kinase: adk (PSPA7_1452).
  IMP <=> 1-(5'-Phosphoribosyl)-5-formamido-4-imidazolecarboxamide. IMP + H2O <=> 1-(5'-Phosphoribosyl)-5-formamido-4-imidazolecarboxamide (R01127, EC 3.5.4.10). Catalysed by phosphoribosylaminoimidazolecarboxamide formyltransferase / IMP cyclohydrolase: purH (PSPA7_5574).
  IMP <=> Xanthosine 5'-phosphate. IMP + NAD+ + H2O <=> Xanthosine 5'-phosphate + NADH + H+ (R01130, EC 1.1.1.205). Catalysed by IMP dehydrogenase: guaB (PSPA7_1346).
  Xanthosine 5'-phosphate <=> Xanthine. Xanthosine 5'-phosphate + Diphosphate <=> Xanthine + 5-Phospho-alpha-D-ribose 1-diphosphate (R02142, EC 2.4.2.22, 2.4.2.8). Catalysed by hypoxanthine phosphoribosyltransferase: PSPA7_5294; xanthine phosphoribosyltransferase: xpt (PSPA7_6072).
  Xanthosine 5'-phosphate <=> Xanthosine. Xanthosine 5'-phosphate + H2O <=> Xanthosine + Orthophosphate (R02719, EC 3.1.3.5). Catalysed by 5'/3'-nucleotidase: surE (PSPA7_1514).
  Xanthosine <=> Xanthine. Xanthosine + Orthophosphate <=> Xanthine + alpha-D-Ribose 1-phosphate (R02297, EC 2.4.2.1). Catalysed by purine/pyrimidine-nucleoside phosphorylase: PSPA7_3754.
  L-Asparagine <=> L-Aspartate. L-Asparagine + H2O <=> L-Aspartate + Ammonia (R00485, EC 3.5.1.1, 3.5.1.38). Catalysed by L-asparaginase: ansA (PSPA7_2988); glutamin-(asparagin-)ase: ansB.
  Sulfate <=> Adenylyl sulfate. ATP + Sulfate <=> Diphosphate + Adenylyl sulfate (R00529, EC 2.7.7.4). Catalysed by bifunctional enzyme CysN/CysC: cysN (PSPA7_5014); sulfate adenylyltransferase subunit 2: cysD (PSPA7_5015).
  L-Asparagine <=> L-Aspartate. ATP + L-Aspartate + L-Glutamine + H2O <=> AMP + Diphosphate + L-Asparagine + L-Glutamate (R00578, EC 6.3.5.4). Catalysed by asparagine synthase (glutamine-hydrolysing): asnB (PSPA7_1668).
  N-Acetylornithine <=> L-Ornithine. N-Acetylornithine + H2O <=> Acetate + L-Ornithine (R00669, EC 3.5.1.16). Catalysed by acetylornithine deacetylase: argE (PSPA7_5950), argE1 (PSPA7_6175).
  Ethanol <=> Acetaldehyde. Ethanol + NADP+ <=> Acetaldehyde + NADPH + H+ (R00746, EC 1.1.1.2). Catalysed by alcohol dehydrogenase (NADP+): PSPA7_2965.
  Ethanol <=> Acetaldehyde. Ethanol + NAD+ <=> Acetaldehyde + NADH + H+ (R00754, EC 1.1.1.1). Catalysed by S-(hydroxymethyl)glutathione dehydrogenase / alcohol dehydrogenase: PSPA7_1510; alcohol dehydrogenase, propanol-preferring: adhA (PSPA7_6215); alcohol / (R,R)-butanediol / aldehyde dehydrogenase: PSPA7_3188.
  5-Phosphoribosylamine <=> 5-Phospho-alpha-D-ribose 1-diphosphate. 5-Phosphoribosylamine + Diphosphate + L-Glutamate <=> L-Glutamine + 5-Phospho-alpha-D-ribose 1-diphosphate + H2O (R01072, EC 2.4.2.14). Catalysed by amidophosphoribosyltransferase: purF (PSPA7_2025).
  L-Leucine <=> 4-Methyl-2-oxopentanoate. L-Leucine + H2O + NAD+ <=> 4-Methyl-2-oxopentanoate + Ammonia + NADH + H+ (R01088, EC 1.4.1.9). Catalysed by leucine dehydrogenase: ldh.
  L-Leucine <=> 4-Methyl-2-oxopentanoate. L-Leucine + 2-Oxoglutarate <=> 4-Methyl-2-oxopentanoate + L-Glutamate (R01090, EC 2.6.1.42). Catalysed by branched-chain amino acid aminotransferase: ilvE.
  Butanoyl-CoA <=> Crotonoyl-CoA. Butanoyl-CoA + NAD+ <=> Crotonoyl-CoA + NADH + H+ (R01171, EC 1.3.1.44). Catalysed by enoyl-[acyl-carrier protein] reductase / trans-2-enoyl-CoA reductase (NAD+): PSPA7_2211.
  Butanoyl-CoA <=> Crotonoyl-CoA. Butanoyl-CoA + FAD <=> FADH2 + Crotonoyl-CoA (R01175, EC 1.3.8.1, 1.3.8.7). Catalysed by butyryl-CoA dehydrogenase: PSPA7_2684; acyl-CoA dehydrogenase: PSPA7_2119, PSPA7_2686, PSPA7_3798, PSPA7_4635, PSPA7_5712, PSPA7_5729.
  beta-D-Glucose <=> beta-D-Glucose 6-phosphate. ATP + beta-D-Glucose <=> ADP + beta-D-Glucose 6-phosphate (R01600, EC 2.7.1.2). Catalysed by glucokinase: glk.
  Apo-[acyl-carrier protein] <=> Acyl-carrier protein. CoA + Apo-[acyl-carrier protein] <=> Adenosine 3',5'-bisphosphate + Acyl-carrier protein (R01625, EC 2.7.8.7). Catalysed by enterobactin synthetase component D / holo-[acyl-carrier protein] synthase: PSPA7_4215.
  alpha-D-Glucose <=> alpha-D-Glucose 6-phosphate. ATP + alpha-D-Glucose <=> ADP + alpha-D-Glucose 6-phosphate (R01786, EC 2.7.1.2). Catalysed by glucokinase: glk.
  (S)-3-Hydroxybutanoyl-CoA <=> Acetoacetyl-CoA. (S)-3-Hydroxybutanoyl-CoA + NAD+ <=> Acetoacetyl-CoA + NADH + H+ (R01975, EC 1.1.1.35). Catalysed by 3-hydroxyacyl-CoA dehydrogenase / enoyl-CoA hydratase / 3-hydroxybutyryl-CoA epimerase: PSPA7_3568; 3-hydroxyacyl-CoA dehydrogenase / enoyl-CoA hydratase / 3-hydroxybutyryl-CoA epimerase / enoyl-CoA isomerase: fadB (PSPA7_2145).
  N-Acetylornithine <=> N-Acetyl-L-glutamate 5-semialdehyde. N-Acetylornithine + 2-Oxoglutarate <=> N-Acetyl-L-glutamate 5-semialdehyde + L-Glutamate (R02283, EC 2.6.1.11). Catalysed by acetylornithine/N-succinyldiaminopimelate aminotransferase: PSPA7_0632.
  Prunasin <=> Mandelonitrile. Prunasin + H2O <=> Mandelonitrile + D-Glucose (R02558, EC 3.2.1.21). Catalysed by beta-glucosidase: PSPA7_3580; beta-glucosidase: PSPA7_2629.
  (R,R)-Butane-2,3-diol <=> (R)-Acetoin. (R,R)-Butane-2,3-diol + NAD+ <=> (R)-Acetoin + NADH + H+ (R02946, EC 1.1.1.4). Catalysed by (R,R)-butanediol dehydrogenase / meso-butanediol dehydrogenase / diacetyl reductase: PSPA7_0934, PSPA7_1000; alcohol / (R,R)-butanediol / aldehyde dehydrogenase: PSPA7_3188.
  Prunasin <=> Amygdalin. Prunasin + D-Glucose <=> Amygdalin + H2O (R02985, EC 3.2.1.21). Catalysed by beta-glucosidase: PSPA7_3580; beta-glucosidase: PSPA7_2629.
  (S)-3-Hydroxybutanoyl-CoA <=> Crotonoyl-CoA. (S)-3-Hydroxybutanoyl-CoA <=> Crotonoyl-CoA + H2O (R03026, EC 4.2.1.17). Catalysed by enoyl-CoA hydratase: PSPA7_1551, PSPA7_3644; 3-hydroxyacyl-CoA dehydrogenase / enoyl-CoA hydratase / 3-hydroxybutyryl-CoA epimerase: PSPA7_3568; 3-hydroxyacyl-CoA dehydrogenase / enoyl-CoA hydratase / 3-hydroxybutyryl-CoA epimerase / enoyl-CoA isomerase: fadB.
  (S)-2-Methylbutanoyl-CoA <=> 2-Methylbut-2-enoyl-CoA. (S)-2-Methylbutanoyl-CoA + Acceptor <=> 2-Methylbut-2-enoyl-CoA + Reduced acceptor (R03172, EC 1.3.8.1, 1.3.8.7). Catalysed by butyryl-CoA dehydrogenase: PSPA7_2684; acyl-CoA dehydrogenase: PSPA7_2119, PSPA7_2686, PSPA7_3798, PSPA7_4635, PSPA7_5712, PSPA7_5729.
  Links (S)-2-Methylbutanoyl-CoA and CoA. (S)-2-Methylbutanoyl-CoA + Enzyme N6-(dihydrolipoyl)lysine <=> CoA + [Dihydrolipoyllysine-residue (2-methylpropanoyl)transferase] S-(2-methylbutanoyl)dihydrolipoyllysine (R03174, EC 2.3.1.168). Catalysed by 2-oxoisovalerate dehydrogenase E2 component (dihydrolipoyl transacylase): PSPA7_1711, bkdB (PSPA7_2992).
  5-Phosphoribosylamine <=> 5'-Phosphoribosylglycinamide. ATP + 5-Phosphoribosylamine + Glycine <=> ADP + Orthophosphate + 5'-Phosphoribosylglycinamide (R04144, EC 6.3.4.13). Catalysed by phosphoribosylamine---glycine ligase: purD (PSPA7_5575).
  5'-Phosphoribosylglycinamide <=> 5'-Phosphoribosyl-N-formylglycinamide. 10-Formyltetrahydrofolate + 5'-Phosphoribosylglycinamide <=> Tetrahydrofolate + 5'-Phosphoribosyl-N-formylglycinamide (R04325, EC 2.1.2.2). Catalysed by phosphoribosylglycinamide formyltransferase 1: purN (PSPA7_4565).
  5'-Phosphoribosyl-N-formylglycinamide <=> 2-(Formamido)-N1-(5'-phosphoribosyl)acetamidine. ATP + 5'-Phosphoribosyl-N-formylglycinamide + L-Glutamine + H2O <=> ADP + Orthophosphate + 2-(Formamido)-N1-(5'-phosphoribosyl)acetamidine + L-Glutamate (R04463, EC 6.3.5.3). Catalysed by phosphoribosylformylglycinamidine synthase: purL (PSPA7_1354).
  2-(Formamido)-N1-(5'-phosphoribosyl)acetamidine <=> Aminoimidazole ribotide. ATP + 2-(Formamido)-N1-(5'-phosphoribosyl)acetamidine <=> ADP + Orthophosphate + Aminoimidazole ribotide (R04208, EC 6.3.3.1). Catalysed by phosphoribosylformylglycinamidine cyclo-ligase: purM (PSPA7_4564).
  Aminoimidazole ribotide <=> 5-Carboxyamino-1-(5-phospho-D-ribosyl)imidazole. ATP + Aminoimidazole ribotide + HCO3- <=> ADP + Orthophosphate + 5-Carboxyamino-1-(5-phospho-D-ribosyl)imidazole (R07404, EC 6.3.4.18). Catalysed by 5-(carboxyamino)imidazole ribonucleotide synthase: purK (PSPA7_6213).
  5-Carboxyamino-1-(5-phospho-D-ribosyl)imidazole <=> 1-(5-Phospho-D-ribosyl)-5-amino-4-imidazolecarboxylate (R07405, EC 5.4.99.18). Catalysed by 5-(carboxyamino)imidazole ribonucleotide mutase: purE (PSPA7_6214).
  1-(5-Phospho-D-ribosyl)-5-amino-4-imidazolecarboxylate <=> 1-(5'-Phosphoribosyl)-5-amino-4-(N-succinocarboxamide)-imidazole. ATP + 1-(5-Phospho-D-ribosyl)-5-amino-4-imidazolecarboxylate + L-Aspartate <=> ADP + Orthophosphate + 1-(5'-Phosphoribosyl)-5-amino-4-(N-succinocarboxamide)-imidazole (R04591, EC 6.3.2.6). Catalysed by phosphoribosylaminoimidazole-succinocarboxamide synthase: purC (PSPA7_4384).
  1-(5'-Phosphoribosyl)-5-amino-4-(N-succinocarboxamide)-imidazole <=> 1-(5'-Phosphoribosyl)-5-amino-4-imidazolecarboxamide. 1-(5'-Phosphoribosyl)-5-amino-4-(N-succinocarboxamide)-imidazole <=> Fumarate + 1-(5'-Phosphoribosyl)-5-amino-4-imidazolecarboxamide (R04559, EC 4.3.2.2). Catalysed by adenylosuccinate lyase: purB (PSPA7_2578).
  1-(5'-Phosphoribosyl)-5-amino-4-imidazolecarboxamide <=> 1-(5'-Phosphoribosyl)-5-formamido-4-imidazolecarboxamide. 10-Formyltetrahydrofolate + 1-(5'-Phosphoribosyl)-5-amino-4-imidazolecarboxamide <=> Tetrahydrofolate + 1-(5'-Phosphoribosyl)-5-formamido-4-imidazolecarboxamide (R04560, EC 2.1.2.3). Catalysed by phosphoribosylaminoimidazolecarboxamide formyltransferase / IMP cyclohydrolase: purH.
  5'-Phosphoribosylglycinamide <=> 5'-Phosphoribosyl-N-formylglycinamide. Formate + ATP + 5'-Phosphoribosylglycinamide <=> ADP + Orthophosphate + 5'-Phosphoribosyl-N-formylglycinamide (R06974, EC 6.3.1.21). Catalysed by phosphoribosylglycinamide formyltransferase 2: purT (PSPA7_1367).
  (2S,3S)-3-Hydroxy-2-methylbutanoyl-CoA <=> 2-Methylacetoacetyl-CoA. (2S,3S)-3-Hydroxy-2-methylbutanoyl-CoA + NAD+ <=> 2-Methylacetoacetyl-CoA + NADH + H+ (R04203, EC 1.1.1.35). Catalysed by 3-hydroxyacyl-CoA dehydrogenase / enoyl-CoA hydratase / 3-hydroxybutyryl-CoA epimerase: PSPA7_3568; 3-hydroxyacyl-CoA dehydrogenase / enoyl-CoA hydratase / 3-hydroxybutyryl-CoA epimerase / enoyl-CoA isomerase: fadB.
  (2S,3S)-3-Hydroxy-2-methylbutanoyl-CoA <=> 2-Methylbut-2-enoyl-CoA. (2S,3S)-3-Hydroxy-2-methylbutanoyl-CoA <=> 2-Methylbut-2-enoyl-CoA + H2O (R04204, EC 4.2.1.17). Catalysed by enoyl-CoA hydratase: PSPA7_1551, PSPA7_3644; 3-hydroxyacyl-CoA dehydrogenase / enoyl-CoA hydratase / 3-hydroxybutyryl-CoA epimerase: PSPA7_3568; 3-hydroxyacyl-CoA dehydrogenase / enoyl-CoA hydratase / 3-hydroxybutyryl-CoA epimerase / enoyl-CoA isomerase: fadB.
  2-Octaprenyl-6-methoxy-1,4-benzoquinone <=> 2-Octaprenyl-3-methyl-6-methoxy-1,4-benzoquinone. 2-Octaprenyl-6-methoxy-1,4-benzoquinone + S-Adenosyl-L-methionine <=> 2-Octaprenyl-3-methyl-6-methoxy-1,4-benzoquinone + S-Adenosyl-L-homocysteine (R04990). Catalysed by demethylmenaquinone methyltransferase / 2-methoxy-6-polyprenyl-1,4-benzoquinol methylase: ubiE.
  Ethanol <=> Acetaldehyde. Ethanol + 2 Ferricytochrome c <=> 2 Ferrocytochrome c + Acetaldehyde + 2 H+ (R05198, EC 1.1.2.8). Catalysed by alcohol dehydrogenase (cytochrome c): exaA (PSPA7_3312).
  2-Octaprenyl-3-methyl-5-hydroxy-6-methoxy-1,4-benzoquinone <=> Ubiquinone-8. 2-Octaprenyl-3-methyl-5-hydroxy-6-methoxy-1,4-benzoquinone + S-Adenosyl-L-methionine <=> Ubiquinone-8 + S-Adenosyl-L-homocysteine (R05614, EC 2.1.1.64). Catalysed by 2-polyprenyl-6-hydroxyphenyl methylase / 3-demethylubiquinone-9 3-methyltransferase: ubiG.
  Ethanol <=> Acetaldehyde. Ethanol + Ubiquinone <=> Acetaldehyde + Ubiquinol (R09479, EC 1.1.5.5). Catalysed by alcohol dehydrogenase (quinone), cytochrome c subunit: PSPA7_2974.
  meso-2,3-Butanediol <=> (S)-Acetoin. meso-2,3-Butanediol + NAD+ <=> (S)-Acetoin + NADH + H+ (R10504, EC 1.1.1.-). Catalysed by (R,R)-butanediol dehydrogenase / meso-butanediol dehydrogenase / diacetyl reductase: PSPA7_0934, PSPA7_1000.
  Dihydro-heme d1 <=> Heme d1. Dihydro-heme d1 + Acceptor <=> Heme d1 + Reduced acceptor (R12698). Catalysed by dihydro-heme d1 dehydrogenase: nirN (PSPA7_0610).
  UDP-glucose <=> D-Glucose 1-phosphate. UTP + D-Glucose 1-phosphate <=> Diphosphate + UDP-glucose (R00289, EC 2.7.7.9). Catalysed by UTP--glucose-1-phosphate uridylyltransferase: galU (PSPA7_3265).
  D-Fructose <=> D-Fructose 6-phosphate. ATP + D-Fructose <=> ADP + D-Fructose 6-phosphate (R00760, EC 2.7.1.4). Catalysed by fructokinase: mtlZ (PSPA7_2919).
  Sucrose <=> D-Fructose. Sucrose + H2O <=> D-Fructose + D-Glucose (R00801, EC 3.2.1.20). Catalysed by alpha-glucosidase: PSPA7_3104.
  (S)-3-Methyl-2-oxopentanoic acid + Enzyme N6-(lipoyl)lysine <=> [Dihydrolipoyllysine-residue (2-methylpropanoyl)transferase] S-(2-methylbutanoyl)dihydrolipoyllysine + CO2 (R04225, EC 1.2.4.4). Catalysed by 2-oxoisovalerate dehydrogenase E1 component subunit alpha: pdhA (PSPA7_1709), bkdA1 (PSPA7_2994); 2-oxoisovalerate dehydrogenase E1 component subunit beta: PSPA7_1710, bkdA2 (PSPA7_2993).
  Enzyme N6-(dihydrolipoyl)lysine + NAD+ <=> Enzyme N6-(lipoyl)lysine + NADH + H+ (R07618, EC 1.8.1.4). Catalysed by dihydrolipoyl dehydrogenase: lpdA2, lpdA1.
  (2E)-3-(4-Hydroxyphenyl)-2-isocyanoprop-2-enoate <=> Paerucumarin (R12884). Catalysed by paerucumarin biosynthesis protein PvcC: pvcC (PSPA7_2985); paerucumarin biosynthesis protein PvcD: PSPA7_2984.

## Other genes on the map
  PSPA7_3061: homospermidine synthase [K00808; EC 2.5.1.44]
  PSPA7_0733: hypothetical protein [K02439; EC 2.8.1.1]
  plsX (PSPA7_2192): fatty acid/phospholipid synthesis protein PlsX [K03621; EC 2.3.1.274]
  pvdA (PSPA7_2874): L-ornithine N5-oxygenase [K10531; EC 1.14.13.195, 1.14.13.196]
  aguB (PSPA7_0384): N-carbamoylputrescine amidase [K12251; EC 3.5.1.53]
  pvcB (PSPA7_2986): pyoverdine biosynthesis protein PvcB [K22874; EC 1.14.20.9, 1.14.20.10]
  pvcA (PSPA7_2987): pyoverdine biosynthesis protein PvcA [K22952; EC 4.1.99.24]
  PSPA7_1197: hypothetical protein [K24843]
  PSPA7_3094: iron transporter [K28704; EC 6.3.2.-]
  PSPA7_3096: diaminopimelate decarboxylase [K28705; EC 4.1.1.-]

## Modules complete in this genome
  Valine/isoleucine biosynthesis, pyruvate => valine / 2-oxobutanoate => isoleucine (M00019)
  Cysteine biosynthesis, serine => cysteine (M00021)
  Shikimate pathway, phosphoenolpyruvate + erythrose-4P => chorismate (M00022)
  Tryptophan biosynthesis, chorismate => tryptophan (M00023)
  Phenylalanine biosynthesis, chorismate => phenylpyruvate => phenylalanine (M00024)
  Riboflavin biosynthesis, plants and bacteria, GTP => riboflavin/FMN/FAD (M00125)
  Histidine biosynthesis, PRPP => histidine (M00026)
  Tyrosine biosynthesis, chorismate => arogenate => tyrosine (M00040)
  Ubiquinone biosynthesis, prokaryotes, chorismate (+ polyprenyl-PP) => ubiquinol (M00117)
  Pantothenate biosynthesis, valine/L-aspartate => pantothenate (M00119)
  Threonine biosynthesis, aspartate => homoserine => threonine (M00018)
  Heme biosynthesis, plants and bacteria, glutamate => heme (M00121)
  Leucine biosynthesis, 2-oxoisovalerate => 2-oxoisocaproate (M00432)
  Siroheme biosynthesis, glutamyl-tRNA => siroheme (M00846)
  dTDP-L-Rha biosynthesis, Glc-1P => dTDP-L-Rha (M00793)
  Pyocyanine biosynthesis, chorismate => pyocyanine (M00835)
  Ubiquinone biosynthesis, O2-independent, prokaryotes, chorismate (+ polyprenyl-PP) => ubiquinol (M00989)
  PQS (Pseudomonas quinolone signal) biosynthesis, anthranilate (+ octanoyl-CoA) => HHQ => PQS (M01065)
  Paerucumarin biosynthesis, tyrosine => paerucumarin (M01068)

## Related pathways
  Glycolysis / Gluconeogenesis; Citrate cycle (TCA cycle); Pentose phosphate pathway; Ascorbate and aldarate metabolism; Ubiquinone and other terpenoid-quinone biosynthesis; Arginine biosynthesis; Purine metabolism; Alanine, aspartate and glutamate metabolism; Glycine, serine and threonine metabolism; Monobactam biosynthesis; Cysteine and methionine metabolism; Valine, leucine and isoleucine degradation; Valine, leucine and isoleucine biosynthesis; Lysine biosynthesis; Carbapenem biosynthesis; Histidine metabolism; Tryptophan metabolism; Phenylalanine, tyrosine and tryptophan biosynthesis; Novobiocin biosynthesis; Phenazine biosynthesis; Phosphonate and phosphinate metabolism; Cyanoamino acid metabolism; Starch and sucrose metabolism; Streptomycin biosynthesis; Polyketide sugar unit biosynthesis; Acarbose and validamycin biosynthesis; Glycerophospholipid metabolism; alpha-Linolenic acid metabolism; Glyoxylate and dicarboxylate metabolism; Butanoate metabolism; Riboflavin metabolism; Pantothenate and CoA biosynthesis; Porphyrin metabolism; Terpenoid backbone biosynthesis; Biosynthesis of various other secondary metabolites; Biosynthesis of various plant secondary metabolites; Biosynthesis of siderophore group nonribosomal peptides
